Anthocyanin biosynthesis in [Clostridium] aminophilum
Subsystem of [Clostridium]_aminophilum_RFS29_SEED_model (elenagasl/regolith-fertilization-models), a genome-scale metabolic model of [Clostridium] aminophilum. It holds 6 reactions and 1 gene.
The model file names no subsystems; reactions are grouped by the subsystem or pathway that their identifiers have in BiGG, VMH, KEGG or MetaCyc, so a group may be only a fragment of its pathway.

1. hydroxycinnamoyl CoA anthocyanidin 3 5 diglucoside 5 O glucoside 6 O hydroxycinnamoyltransferase (rxn07670_c0), EC 2.3.1.153
   4-Coumaroyl-CoA + Pelargonin <=> CoA + Pelargonidin 3-O-beta-D-glucoside 5-O-(6-coumaroyl-beta-D-glucoside)  (cytosol_0)
   Genes: fig|1526.33.peg.1649

2. hydroxycinnamoyl CoA anthocyanidin 3 5 diglucoside 5 O glucoside 6 O hydroxycinnamoyltransferase (rxn07721_c0), EC 2.3.1.153
   Caffeoyl-CoA + Cyanin <=> CoA + Cyanidin 3-glucoside 5-caffeoylglucoside  (cytosol_0)
   Genes: fig|1526.33.peg.1649

3. hydroxycinnamoyl CoA anthocyanidin 3 5 diglucoside 5 O glucoside 6 O hydroxycinnamoyltransferase (rxn07734_c0), EC 2.3.1.153
   Caffeoyl-CoA + Delphin <=> CoA + Delphinidin 3-glucoside 5-caffoyl-glucoside  (cytosol_0)
   Genes: fig|1526.33.peg.1649

4. hydroxycinnamoyl CoA anthocyanidin 3 5 diglucoside 5 O glucoside 6 O hydroxycinnamoyltransferase (rxn07673_c0), EC 2.3.1.153
   4-Coumaroyl-CoA + Delphin <=> CoA + Delphinidin 3-O-beta-D-glucoside 5-O-(6-coumaroyl-beta-D-glucoside)  (cytosol_0)
   Genes: fig|1526.33.peg.1649

5. hydroxycinnamoyl CoA anthocyanidin 3 5 diglucoside 5 O glucoside 6 O hydroxycinnamoyltransferase (rxn07720_c0), EC 2.3.1.153
   Caffeoyl-CoA + Pelargonin <=> CoA + Pelargonidin 3-glucoside 5-caffeoylglucoside  (cytosol_0)
   Genes: fig|1526.33.peg.1649

6. hydroxycinnamoyl CoA anthocyanidin 3 5 diglucoside 5 O glucoside 6 O hydroxycinnamoyltransferase (rxn07672_c0), EC 2.3.1.153
   4-Coumaroyl-CoA + Cyanin <=> CoA + Cyanidin 3-O-beta-D-glucoside 5-O-(6-coumaroyl-beta-D-glucoside)  (cytosol_0)
   Genes: fig|1526.33.peg.1649